AL1 (cdanielmachado/yeast_36_strains): Methionine Metabolism
Organism: Saccharomyces cerevisiae S288C
16 reactions and 15 genes.
The model file names no subsystems; reactions are grouped by the subsystem or pathway that their identifiers have in BiGG, VMH, KEGG or MetaCyc, so a group may be only a fragment of its pathway.

1. Cystathione b lyase  peroxisomal (CYSTLp), EC 4.4.1.8
   L-Cystathionine + H2O → L-Homocysteine + Ammonium + Pyruvate  (peroxisome/glyoxysome)
   Genes: STR3

2. Homoserine O trans acetylase (HSERTA), EC 2.3.1.31
   Acetyl-CoA + L-Homoserine ⇌ O Acetyl L homoserine + Coenzyme A  (cytosol)
   Genes: MET2

3. O acetylhomoserine  thiol  lyase (AHSERL), EC 2.5.1.49
   O Acetyl L homoserine + Methanethiol → Acetate + H+ + L-Methionine  (cytosol)
   Genes: MET17

4. Methionine adenosyltransferase (METAT), EC 2.5.1.6
   ATP + H2O + L-Methionine → S-Adenosyl-L-methionine + Phosphate + Diphosphate  (cytosol)
   Genes: SAM2 or SAM1

5. Diphthine synthase (DIPS), EC 2.1.1.98
   S-Adenosyl-L-methionine + 2 3 Carboxy 3 aminopropyl L histidine → S-Adenosyl-L-homocysteine + 2 3 Carboxy 3 methylammonio propyl L histidine + H+  (cytosol)
   Genes: DPH5

6. Adenosylhomocysteinase (AHCi), EC 3.3.1.1
   S-Adenosyl-L-homocysteine + H2O → Adenosine + L-Homocysteine  (cytosol)
   Genes: SAH1

7. Cystathionine beta synthase (CYSTS), EC 4.2.1.22
   L-Homocysteine + L-Serine → L-Cystathionine + H2O  (cytosol)
   Genes: CYS4

8. Cystathionine g lyase (CYSTGL), EC 4.4.1.1
   L-Cystathionine + H2O → 2-Oxobutanoate + L-Cysteine + Ammonium  (cytosol)
   Genes: CYS3

9. O succinylhomoserine lyase  elimination   reversible (SHSL4r), EC 2.5.1.48, 4.2.99.9, 4.3.1
   H2O + O-Succinyl-L-homoserine ⇌ 2-Oxobutanoate + H+ + Ammonium + Succinate  (cytosol)
   Genes: YML082W

10. Metb1 (rev) (METB1), EC 2.5.1.48
   O Acetyl L homoserine + L-Cysteine → Acetate + L-Cystathionine + H+  (cytosol)
   Genes: STR2

11. Cystathionine b-lyase (CYSTL), EC 4.4.1.8
   L-Cystathionine + H2O → L-Homocysteine + Ammonium + Pyruvate  (cytosol)
   Genes: IRC7

12. Homocysteine S-methyltransferase (HCYSMT), EC 2.1.1, 2.1.1.10
   S-Adenosyl-L-methionine + L-Homocysteine → S-Adenosyl-L-homocysteine + H+ + L-Methionine  (cytosol)
   Genes: SAM4 or MHT1

13. Methionine synthase (METS), EC 2.1.1.13
   5-Methyltetrahydrofolate + L-Homocysteine → H+ + L-Methionine + 5,6,7,8-Tetrahydrofolate  (cytosol)
   Genes: MET6

14. 5 methyltetrahydropteroyltriglutamate homocysteine S methyltransferase (MHPGLUT), EC 2.1.1.14
   L-Homocysteine + 5 Methyltetrahydropteroyltri L glutamate → Tetrahydropteroyltri L glutamate + L-Methionine  (cytosol)
   Genes: MET6

15. O-succinylhomoserine lyase (L-cysteine) (SHSL1), EC 2.5.1.48
   L-Cysteine + O-Succinyl-L-homoserine → L-Cystathionine + H+ + Succinate  (cytosol)

16. O acetylhomoserine  thiol  lyase (AHSERL2), EC 2.5.1.49
   O Acetyl L homoserine + Hydrogen sulfide → Acetate + H+ + L-Homocysteine  (cytosol)
   Genes: MET17